One subsystem of AGORA2 Streptococcus mutans NLML9, a genome-scale metabolic model of Streptococcus mutans NLML9, version 2.01: 11 reactions and 12 genes.

reaction | equation | compartment | EC | gene rule | PMID
Acetyl Coenzyme A Carboxylase | Acetyl-CoA + ATP + Bicarbonate -> ADP + H+ + Malonyl-CoA + phosphate | cytosol | 6.4.1.2 | SMU72_RS03705 | -
Malonyl Coenzyme A-Acp Transacylase | acyl carrier protein + Malonyl-CoA <-> CoA + Malonyl-[acyl-carrier protein] | cytosol | 2.3.1.85 | SMU72_RS06770 or SMU72_RS01995 or WP_002287333.1 or SMU72_RS07520 or SMU72_RS07525 | -
Acylcoa Hydrolase, Cis, Cis-11, 14-Eicosadienoyl Coenzyme A | cis,cis-11,14-eicosadienoyl-CoA + H2O -> CoA + Cis,Cis-11,14-Eicosadienoic Acid + H+ | cytosol | - | SMU72_RS00815 or WP_002277543.1 | -
(13Z,16Z)-Docosadi-13,16-enoyl-CoA hydrolase | (13Z,16Z)-Docosadi-13,16-enoyl-CoA + H2O <-> CoA + 13,16-Docosadienoic acid + 2 H+ | cytosol | - | WP_002277543.1 or SMU72_RS00815 | -
fatty-acyl-ACP hydrolase | H2O + Octanoyl-ACP (n-C8:0ACP) -> acyl carrier protein + H+ + octanoate (n-C8:0) | cytosol | 3.1.2.21 | SMU72_RS00815 or WP_002277543.1 | -
Acetyl Coenzyme A Acp Transacylase | acyl carrier protein + Acetyl-CoA <-> Acetyl-ACP + CoA | cytosol | 2.3.1.38 | SMU72_RS06780 and SMU72_RS06755 | -
fatty-acyl-ACP hydrolase | Decanoyl-ACP (n-C10:0ACP) + H2O <-> acyl carrier protein + caprate + H+ | cytosol | - | SMU72_RS00815 or WP_002277543.1 | -
Palmitoyl Coenzyme A Hydrolase | clupanodonyl CoA + H2O -> clupanodonic acid + CoA + H+ | cytosol | 3.1.2.2 | SMU72_RS00815 or WP_002277543.1 | -
Palmitoyl Coenzyme A Hydrolase | 11Z,14Z,17Z-Eicosatrienoyl Coenzyme A + H2O -> 11,14,17-Eicosatrienoic acid + CoA + H+ | cytosol | 3.1.2.2 | SMU72_RS00815 or WP_002277543.1 | -
Palmitoyl Coenzyme A Hydrolase | adrenyl coenzyme A + H2O -> adrenic acid + CoA + H+ | cytosol | 3.1.2.2 | SMU72_RS00815 or WP_002277543.1 | -
Palmitoyl-CoA:retinol O-acyltransferase | O2 + Palmitoyl-CoA (n-C16:0CoA) + All-trans-Retinol -> Retinyl Palmitate + CoA + H2O | cytosol | - | SMU72_RS06170 or pta [WP_002267685.1] | -

Genes: SMU72_RS03705, SMU72_RS06780, SMU72_RS06755, SMU72_RS00815, WP_002277543.1, SMU72_RS06770, SMU72_RS01995, WP_002287333.1, SMU72_RS07520, SMU72_RS07525, SMU72_RS06170, pta

Subsystem: Fatty acid oxidation